AGORA2 Acinetobacter baumannii Ab33333: Thiamine metabolism
Organism: Acinetobacter baumannii Ab33333
13 reactions and 15 genes.

1. 4-amino-5-hydroxymethyl-2-methylpyrimidine synthetase (AHMMPS)
   5-amino-1-(5-phospho-D-ribosyl)imidazole + H2O -> 4-Amino-5-hydroxymethyl-2-methylpyrimidine + glycolaldehyde + 0.5 O2 + phosphate  (cytosol)
   Genes: W9K_RS20615

2. hydroxymethylpyrimidine kinase (ATP) (HMPK1), EC 2.7.1.49
   4-Amino-5-hydroxymethyl-2-methylpyrimidine + ATP -> 4-Amino-2-methyl-5-phosphomethylpyrimidine + ADP + H+  (cytosol)
   Genes: W9K_RS18055

3. phosphomethylpyrimidine kinase (PMPK), EC 2.7.4.7
   4-Amino-2-methyl-5-phosphomethylpyrimidine + ATP -> 2-Methyl-4-amino-5-hydroxymethylpyrimidine diphosphate + ADP  (cytosol)
   Genes: 1168590.3.2824_18.peg

4. thiamine-phosphate diphosphorylase (TMPPP), EC 2.5.1.3
   2-Methyl-4-amino-5-hydroxymethylpyrimidine diphosphate + 4-Methyl-5-(2-phosphoethyl)-thiazole + H+ -> Diphosphate + Thiamin monophosphate  (cytosol)
   Genes: W9K_RS08930

5. thiamine-phosphate kinase (TMPK), EC 2.7.4.16
   ATP + Thiamin monophosphate -> ADP + Thiamine diphosphate  (cytosol)
   Genes: W9K_RS04550 or W9K_RS04585

6. Thiamine-phosphate diphosphorylase (TMPPP_1)
   2-Methyl-4-amino-5-hydroxymethylpyrimidine diphosphate + 4-Methyl-5-[2-(phosphonooxy)ethyl]-1,3-thiazole-2-carboxylate + 2 H+ <-> CO2 + Diphosphate + Thiamin monophosphate  (cytosol)
   Genes: 1168590.3.983_5.peg

7. 4-amino-2-methyl-5-phosphomethylpyrimidine synthetase (AMPMS2)
   5-amino-1-(5-phospho-D-ribosyl)imidazole + H2O + NAD+ -> 4-Amino-2-methyl-5-phosphomethylpyrimidine + 2 Formate + 3 H+ + NADH  (cytosol)

8. 4-amino-2-methyl-5-phosphomethylpyrimidine synthetase (AMPMS3)
   5-amino-1-(5-phospho-D-ribosyl)imidazole + S-Adenosyl-L-methionine -> 4-Amino-2-methyl-5-phosphomethylpyrimidine + carbon monoxide + 5-Deoxyadenosine + Formate + 2 H+ + L-methionine  (cytosol)
   Genes: 1168590.3.3325_16.peg

9. Glycine oxidase (GLYO), EC 1.4.3.19
   Glycine + O2 -> Hydrogen peroxide + Iminoglycine  (cytosol)
   Genes: 1168590.3.2749.peg

10. Thiazole synthase (DXYTST)
   1-deoxy-D-xylulose 5-phosphate + Iminoglycine + Thiocarboxy-[ThiS protein] <-> 2-[(2R,5Z)-2-Carboxy-4-methylthiazol-5(2H)-ylidene]ethyl phosphate + 2 H2O + H+ + [ThiS protein]  (cytosol)
   Genes: 1168590.3.1227.peg

11. Glycine oxidase (GLYO1), EC 1.4.3.19, 1.4.3.3
   Glycine + H2O + O2 -> glyoxylate + Hydrogen peroxide + Ammonium  (cytosol)
   Genes: W9K_RS17660

12. hydroxyethylthiazole kinase (HETZK), EC 2.7.1.50
   4-Methyl-5-(2-hydroxyethyl)-thiazole + ATP -> 4-Methyl-5-(2-phosphoethyl)-thiazole + ADP + H+  (cytosol)
   Genes: W9K_RS11115

13. thiazole phosphate synthesis (THZPSN)
   ATP + L-cysteine + 1-deoxy-D-xylulose 5-phosphate + L-tyrosine -> 4-Hydroxy-benzyl alcohol + 4-Methyl-5-(2-phosphoethyl)-thiazole + L-alanine + AMP + CO2 + H2O + H+ + Diphosphate  (cytosol)
   Genes: unknown gene and W9K_RS14675 and W9K_RS10160 and unknown genes and W9K_RS10155

Genes: W9K_RS20615, 1168590.3.3325_16.peg, 1168590.3.1227.peg, 1168590.3.2749.peg, W9K_RS17660, W9K_RS11115, W9K_RS18055, 1168590.3.2824_18.peg, W9K_RS14675, W9K_RS10160, W9K_RS10155, W9K_RS04550, W9K_RS04585, W9K_RS08930, 1168590.3.983_5.peg